Organism: Rattus norvegicus
Category: Metabolic

Steps:
1. NADH + Dihydroxyacetone phosphate + Hydrogen Ion => NAD + Glycerol 3-phosphate; enzyme: Glycerol-3-phosphate dehydrogenase [NAD(+)], cytoplasmic (Gpd1l)
2. Heneicosanoyl-CoA + Glycerol 3-phosphate => Coenzyme A + LPA(21:0/0:0); enzyme: Glycerol-3-phosphate acyltransferase 2, mitochondrial (Gpat2)
3. Transport: LPA(21:0/0:0) [Mitochondrial Outer Membrane] => LPA(21:0/0:0) [Endoplasmic Reticulum Membrane]
4. Isohexadecanoyl-CoA + LPA(21:0/0:0) => Coenzyme A + PA(21:0/i-16:0); enzyme: 1-acylglycerol-3-phosphate O-acyltransferase 1
5. Water + PA(21:0/i-16:0) => DG(21:0/i-16:0/0:0) + Phosphate; enzyme: Lipin 2
6. DG(21:0/i-16:0/0:0) + Isoheneicosanoyl-CoA => Coenzyme A + TG(21:0/i-16:0/i-21:0); enzyme: Diacylglycerol O-acyltransferase (Dgat1)

Linked pathways:
Glycolysis via Dihydroxyacetone phosphate

Proteins:
Glycerol-3-phosphate dehydrogenase [NAD(+)] (Gpd1l, D3ZAP9); Glycerol-3-phosphate acyltransferase 2, mitochondrial (Gpat2, D3ZI76); 1-acylglycerol-3-phosphate O-acyltransferase 1; Lipin 2; Diacylglycerol O-acyltransferase 1 (Dgat1, Q9ERM3)

Metabolites:
Coenzyme A; DG(21:0/i-16:0/0:0); Dihydroxyacetone phosphate; Glycerol 3-phosphate; Heneicosanoyl-CoA; Hydrogen Ion; Isoheneicosanoyl-CoA; Isohexadecanoyl-CoA; LPA(21:0/0:0); NAD; NADH; PA(21:0/i-16:0); Phosphate; TG(21:0/i-16:0/i-21:0); Water

Description:
A triglyceride (TG, triacylglycerol, TAG, or triacylglyceride) is an ester derived from glycerol and three fatty acids. Triglycerides are the main constituents of body fat in humans and other animals, as well as vegetable fat. They are also present in the blood to enable the bidirectional transference of adipose fat and blood glucose from the liver, and are a major component of human skin oils (Wikipedia). De novo biosynthesis of triglycerides is also known as the phosphatidic acid pathway, and it is mainly associated with the liver and adipose tissue. All membrane-localized enzymes are coloured dark green in the image. First, dihydroxyacetone phosphate (or glycerone phosphate) from glycolysis is used by the cytosolic enzyme glycerol-3-phosphate dehydrogenase [NAD(+)] to synthesize sn-glycerol 3-phosphate. Second, the mitochondrial outer membrane enzyme glycerol-3-phosphate acyltransferase esterifies an acyl-group to the sn-1 position of sn-glycerol 3-phosphate to form 1-acyl-sn-glycerol 3-phosphate (lysophosphatidic acid or LPA). The next three steps are localized to the endoplasmic reticulum membrane. The enzyme 1-acyl-sn-glycerol-3-phosphate acyltransferase converts LPA into phosphatidic acid (1,2-diacyl-sn-glycerol 3-phosphate) by esterifying an acyl-group to the sn-2 position of the glycerol backbone. Next, magnesium-dependent phosphatidate phosphatase catalyzes the conversion of phosphatidic acid into diacylglycerol. Last, the enzyme diacylglycerol O-acyltransferase synthesizes triacylglycerol from diacylglycerol and a fatty acyl-CoA.

Pathway: De Novo Triacylglycerol Biosynthesis TG(21:0/i-16:0/i-21:0) (SMP0106022, PW107063)